A KEGG organism pathway
Organism: Leptotrichia trevisanii (Prokaryotes > Bacteria > Fusobacteriota > Leptotrichia)
Genes are placed on KEGG's reference pathway by orthology. The organism may not use every step.
Only part of this genome's gene assignments is listed here.

Reaction sequence 1:
1) D-Fructose 6-phosphate => D-Glucosamine 6-phosphate. L-Glutamine + D-Fructose 6-phosphate <=> L-Glutamate + D-Glucosamine 6-phosphate (R00768, EC 2.6.1.16). Catalysed by glutamine---fructose-6-phosphate transaminase (isomerizing): JMUB4039_2263.
2) D-Glucosamine 6-phosphate => alpha-D-Glucosamine 1-phosphate. alpha-D-Glucosamine 1-phosphate <=> D-Glucosamine 6-phosphate (R02060, EC 5.4.2.10). Catalysed by phosphoglucosamine mutase: JMUB4039_1875.
3) alpha-D-Glucosamine 1-phosphate => N-Acetyl-alpha-D-glucosamine 1-phosphate. Acetyl-CoA + alpha-D-Glucosamine 1-phosphate <=> CoA + N-Acetyl-alpha-D-glucosamine 1-phosphate (R05332, EC 2.3.1.157). Catalysed by bifunctional UDP-N-acetylglucosamine pyrophosphorylase / glucosamine-1-phosphate N-acetyltransferase: JMUB4039_2126.
4) N-Acetyl-alpha-D-glucosamine 1-phosphate => UDP-N-acetyl-alpha-D-glucosamine. UTP + N-Acetyl-alpha-D-glucosamine 1-phosphate <=> Diphosphate + UDP-N-acetyl-alpha-D-glucosamine (R00416, EC 2.7.7.23). Catalysed by bifunctional UDP-N-acetylglucosamine pyrophosphorylase / glucosamine-1-phosphate N-acetyltransferase: JMUB4039_2126.
5) UDP-N-acetyl-alpha-D-glucosamine => UDP-N-acetyl-3-(1-carboxyvinyl)-D-glucosamine. Phosphoenolpyruvate + UDP-N-acetyl-alpha-D-glucosamine <=> UDP-N-acetyl-3-(1-carboxyvinyl)-D-glucosamine + Orthophosphate (R00660, EC 2.5.1.7). Catalysed by UDP-N-acetylglucosamine 1-carboxyvinyltransferase: JMUB4039_0596.
6) UDP-N-acetyl-3-(1-carboxyvinyl)-D-glucosamine => UDP-N-acetylmuramate. UDP-N-acetylmuramate + NAD+ <=> UDP-N-acetyl-3-(1-carboxyvinyl)-D-glucosamine + NADH + H+ (R03191, EC 1.3.1.98). Catalysed by UDP-N-acetylmuramate dehydrogenase: JMUB4039_2325. Alternatively: UDP-N-acetylmuramate + NADP+ <=> UDP-N-acetyl-3-(1-carboxyvinyl)-D-glucosamine + NADPH + H+ (R03192, EC 1.3.1.98). Catalysed by UDP-N-acetylmuramate dehydrogenase: JMUB4039_2325.

Reaction sequence 2:
1) D-Ribulose 5-phosphate => D-Arabinose 5-phosphate. D-Arabinose 5-phosphate <=> D-Ribulose 5-phosphate (R01530, EC 5.3.1.13). Catalysed by arabinose-5-phosphate isomerase: JMUB4039_0516.
2) D-Arabinose 5-phosphate => 3-Deoxy-D-manno-octulosonate 8-phosphate. 3-Deoxy-D-manno-octulosonate 8-phosphate + Orthophosphate <=> Phosphoenolpyruvate + D-Arabinose 5-phosphate + H2O (R03254, EC 2.5.1.55). Catalysed by 2-dehydro-3-deoxyphosphooctonate aldolase (KDO 8-P synthase): JMUB4039_0669.
3) 3-Deoxy-D-manno-octulosonate 8-phosphate => 3-Deoxy-D-manno-octulosonate. 3-Deoxy-D-manno-octulosonate 8-phosphate + H2O <=> 3-Deoxy-D-manno-octulosonate + Orthophosphate (R03350, EC 3.1.3.45). Catalysed by 3-deoxy-D-manno-octulosonate 8-phosphate phosphatase (KDO 8-P phosphatase): JMUB4039_0097.
4) 3-Deoxy-D-manno-octulosonate => CMP-3-deoxy-D-manno-octulosonate. CTP + 3-Deoxy-D-manno-octulosonate <=> Diphosphate + CMP-3-deoxy-D-manno-octulosonate (R03351, EC 2.7.7.38). Catalysed by 3-deoxy-manno-octulosonate cytidylyltransferase (CMP-KDO synthetase): JMUB4039_0412.

Reaction sequence 3:
1) D-Glucose 1-phosphate => dTDP-glucose. dTTP + D-Glucose 1-phosphate <=> Diphosphate + dTDP-glucose (R02328, EC 2.7.7.24). Catalysed by glucose-1-phosphate thymidylyltransferase: rmlA (JMUB4039_0117).
2) dTDP-glucose => dTDP-4-oxo-6-deoxy-D-glucose. dTDP-glucose <=> dTDP-4-oxo-6-deoxy-D-glucose + H2O (R06513, EC 4.2.1.46). Catalysed by dTDP-glucose 4,6-dehydratase: JMUB4039_2345.
3) dTDP-4-oxo-6-deoxy-D-glucose <=> dTDP-4-dehydro-beta-L-rhamnose (R06514, EC 5.1.3.13). Catalysed by dTDP-4-dehydrorhamnose 3,5-epimerase: rfbC (JMUB4039_2346).
4) dTDP-4-dehydro-beta-L-rhamnose => dTDP-L-rhamnose. dTDP-L-rhamnose + NADP+ <=> dTDP-4-dehydro-beta-L-rhamnose + NADPH + H+ (R02777, EC 1.1.1.133). Catalysed by dTDP-4-dehydrorhamnose reductase: JMUB4039_0100.

Reaction sequence 4:
1) alpha-D-Glucose => alpha-D-Glucose 6-phosphate. ATP + alpha-D-Glucose <=> ADP + alpha-D-Glucose 6-phosphate (R01786, EC 2.7.1.2). Catalysed by glucokinase: JMUB4039_1554.
2) alpha-D-Glucose 6-phosphate => D-Glucose 1-phosphate. D-Glucose 1-phosphate <=> alpha-D-Glucose 6-phosphate (R00959, EC 5.4.2.2). Catalysed by phosphoglucomutase: JMUB4039_2248.
3) D-Glucose 1-phosphate => UDP-glucose. UTP + D-Glucose 1-phosphate <=> Diphosphate + UDP-glucose (R00289, EC 2.7.7.9). Catalysed by UTP--glucose-1-phosphate uridylyltransferase: JMUB4039_1361.

Reaction sequence 5 (genes listed for only part of it):
1) Sedoheptulose 7-phosphate <=> D-glycero-beta-D-manno-Heptose 7-phosphate (R05645, EC 5.3.1.28). Catalysed by D-sedoheptulose 7-phosphate isomerase: JMUB4039_0858.
2) D-glycero-beta-D-manno-Heptose 7-phosphate => D-glycero-beta-D-manno-Heptose 1,7-bisphosphate. ATP + D-glycero-beta-D-manno-Heptose 7-phosphate <=> ADP + D-glycero-beta-D-manno-Heptose 1,7-bisphosphate (R05646, EC 2.7.1.167). Catalysed by D-glycero-beta-D-manno-heptose-7-phosphate kinase: JMUB4039_1730.
3) D-glycero-beta-D-manno-Heptose 1,7-bisphosphate => D-glycero-beta-D-manno-Heptose 1-phosphate. D-glycero-beta-D-manno-Heptose 1,7-bisphosphate + H2O <=> D-glycero-beta-D-manno-Heptose 1-phosphate + Orthophosphate (R05647, EC 3.1.3.82). Catalysed by D-glycero-D-manno-heptose 1,7-bisphosphate phosphatase: JMUB4039_0044.
4) D-glycero-beta-D-manno-Heptose 1-phosphate => ADP-D-glycero-beta-D-manno-heptose. ATP + D-glycero-beta-D-manno-Heptose 1-phosphate <=> Diphosphate + ADP-D-glycero-beta-D-manno-heptose (R05644, EC 2.7.7.70). Catalysed by D-glycero-beta-D-manno-heptose 1-phosphate adenylyltransferase: JMUB4039_2225.
5) ADP-D-glycero-beta-D-manno-heptose => ADP-L-glycero-beta-D-manno-heptose. Reaction R05176.

Reaction sequence 6 (genes listed for only part of it):
1) Sedoheptulose 7-phosphate <=> D-glycero-alpha-D-manno-Heptose 7-phosphate (R09769, EC 5.3.1.28). Catalysed by D-sedoheptulose 7-phosphate isomerase: JMUB4039_0858.
2) D-glycero-alpha-D-manno-Heptose 7-phosphate => D-glycero-alpha-D-manno-Heptose 1,7-bisphosphate. Reaction R09770.
3) D-glycero-alpha-D-manno-Heptose 1,7-bisphosphate => D-glycero-alpha-D-manno-Heptose 1-phosphate. D-glycero-alpha-D-manno-Heptose 1,7-bisphosphate + H2O <=> D-glycero-alpha-D-manno-Heptose 1-phosphate + Orthophosphate (R09771, EC 3.1.3.83). Catalysed by D-glycero-D-manno-heptose 1,7-bisphosphate phosphatase: JMUB4039_0044.
4) D-glycero-alpha-D-manno-Heptose 1-phosphate => GDP-D-glycero-alpha-D-manno-heptose. Reaction R09772.

Reaction sequence 7 (genes listed for only part of it):
1) D-Fructose 6-phosphate <=> D-Mannose 6-phosphate. D-Mannose 6-phosphate <=> D-Fructose 6-phosphate (R00772, EC 5.3.1.8). Catalysed by mannose-6-phosphate isomerase: JMUB4039_0291.
2) D-Mannose 6-phosphate => D-Mannose 1-phosphate. Reaction R01818.
3) D-Mannose 1-phosphate => GDP-mannose. GTP + D-Mannose 1-phosphate <=> Diphosphate + GDP-mannose (R00885, EC 2.7.7.13). Catalysed by mannose-1-phosphate guanylyltransferase: JMUB4039_0515.

Further reactions:
- UDP-glucose <=> UDP-alpha-D-galactose (R00291, EC 5.1.3.2). Catalysed by UDP-glucose 4-epimerase: JMUB4039_0108, JMUB4039_2136.
- D-Glucose 1-phosphate => ADP-glucose. ATP + D-Glucose 1-phosphate <=> Diphosphate + ADP-glucose (R00948, EC 2.7.7.27). Catalysed by glucose-1-phosphate adenylyltransferase: JMUB4039_1957.
- alpha-D-Glucose 6-phosphate <=> D-Fructose 6-phosphate (R13199, EC 5.3.1.9). Catalysed by glucose-6-phosphate isomerase: pgi (JMUB4039_2342).
- D-Fructose => D-Fructose 6-phosphate. ATP + D-Fructose <=> ADP + D-Fructose 6-phosphate (R00760, EC 2.7.1.4). Catalysed by fructokinase: JMUB4039_1729.

The pathway described above: Biosynthesis of nucleotide sugars - Leptotrichia trevisanii
KEGG pathway lte01250
Class: Pathway map

Modules complete in this genome:
- CMP-KDO biosynthesis, ribulose-5P => CMP-KDO (M00063)
- UDP-Glc biosynthesis, Glc => UDP-Glc (M00549)
- dTDP-L-Rha biosynthesis, Glc-1P => dTDP-L-Rha (M00793)
- UDP-GlcNAc biosynthesis, prokaryotes, Fru-6P => UDP-GlcNAc (M00909)
- UDP-MurNAc biosynthesis, Fru-6P => UDP-MurNAc (M00995)
